One subsystem of Tropheryma_whipplei_TW08/27_SEED_model (emmamglass/reconstructor), a genome-scale metabolic model of Tropheryma whipplei TW08/27: 3 reactions and 1 gene.
The model file names no subsystems; reactions are grouped by the subsystem or pathway that their identifiers have in BiGG, VMH, KEGG or MetaCyc, so a group may be only a fragment of its pathway.

- H2O + NAD + Geranial <-> NADH + 2 H+ + Geranic acid in the cytosol_0. rxn07875 (EC 1.2.1.-, 1.2.1.86), encoded by fig|218496.4.peg.880.
- H2O + NAD + (R)-(+)-Citronellal <-> NADH + 2 H+ + Citronellate in the cytosol_0. rxn07876 (EC 1.2.1.-), encoded by fig|218496.4.peg.880.
- H2O + NAD + (S)-(-)-Citronellal <-> NADH + 2 H+ + Citronellate in the cytosol_0. rxn07885 (EC 1.2.1.-), encoded by fig|218496.4.peg.880.

Subsystem: Geraniol degradation